One subsystem of OGnewestmodelSEPT21 (diCenzo-Lab/011_2023_Soybean_FBA), a genome-scale metabolic model of an organism or community that the file does not name: 672 reactions and 10 genes (part 3 of 4).
The model file names no subsystems; reactions are grouped by the subsystem or pathway that their identifiers have in BiGG, VMH, KEGG or MetaCyc, so a group may be only a fragment of its pathway.

346. EXCT_for_MNXM40586[e]
   0.25 Nodule_ATP [cytosol] + Nodule_MNXM40586 [cytosol] -> Bacteroid_MNXM40586 [extracellular space] + 0.25 Nodule_ADP [cytosol] + 0.25 Nodule_MNXM1 [cytosol] + 0.25 Nodule_MNXM9 [cytosol]

347. EXCT_rev_MNXM40586[e]
   Bacteroid_MNXM40586 [extracellular space] + 0.25 Nodule_ATP [cytosol] -> 0.25 Nodule_ADP [cytosol] + 0.25 Nodule_MNXM1 [cytosol] + Nodule_MNXM40586 [cytosol] + 0.25 Nodule_MNXM9 [cytosol]

348. EXCT_for_MNXM93[e]
   0.25 Nodule_ATP [cytosol] + Nodule_MNXM93 [cytosol] -> Bacteroid_MNXM93 [extracellular space] + 0.25 Nodule_ADP [cytosol] + 0.25 Nodule_MNXM1 [cytosol] + 0.25 Nodule_MNXM9 [cytosol]

349. EXCT_rev_MNXM93[e]
   Bacteroid_MNXM93 [extracellular space] + 0.25 Nodule_ATP [cytosol] -> 0.25 Nodule_ADP [cytosol] + 0.25 Nodule_MNXM1 [cytosol] + Nodule_MNXM93 [cytosol] + 0.25 Nodule_MNXM9 [cytosol]

350. EXCT_for_MNXM390[e]
   0.25 Nodule_ATP [cytosol] + Nodule_MNXM390 [cytosol] -> Bacteroid_MNXM390 [extracellular space] + 0.25 Nodule_ADP [cytosol] + 0.25 Nodule_MNXM1 [cytosol] + 0.25 Nodule_MNXM9 [cytosol]

351. EXCT_rev_MNXM390[e]
   Bacteroid_MNXM390 [extracellular space] + 0.25 Nodule_ATP [cytosol] -> 0.25 Nodule_ADP [cytosol] + 0.25 Nodule_MNXM1 [cytosol] + Nodule_MNXM390 [cytosol] + 0.25 Nodule_MNXM9 [cytosol]

352. Nodule R LYS ORNITHINE mc
   Nodule_MNXM78 [mitochondrion] + Nodule_MNXM89689 [cytosol] <-> Nodule_MNXM78 [cytosol] + Nodule_MNXM89689 [mitochondrion]

353. EXCT_for_MNXM78[e]
   0.25 Nodule_ATP [cytosol] + Nodule_MNXM78 [cytosol] -> Bacteroid_MNXM78 [extracellular space] + 0.25 Nodule_ADP [cytosol] + 0.25 Nodule_MNXM1 [cytosol] + 0.25 Nodule_MNXM9 [cytosol]

354. EXCT_rev_MNXM78[e]
   Bacteroid_MNXM78 [extracellular space] + 0.25 Nodule_ATP [cytosol] -> 0.25 Nodule_ADP [cytosol] + 0.25 Nodule_MNXM1 [cytosol] + Nodule_MNXM78 [cytosol] + 0.25 Nodule_MNXM9 [cytosol]

355. EXCT_for_MNXM134[e]
   0.25 Nodule_ATP [cytosol] + Nodule_MNXM134 [cytosol] -> Bacteroid_MNXM134 [extracellular space] + 0.25 Nodule_ADP [cytosol] + 0.25 Nodule_MNXM1 [cytosol] + 0.25 Nodule_MNXM9 [cytosol]

356. EXCT_rev_MNXM134[e]
   Bacteroid_MNXM134 [extracellular space] + 0.25 Nodule_ATP [cytosol] -> 0.25 Nodule_ADP [cytosol] + Nodule_MNXM134 [cytosol] + 0.25 Nodule_MNXM1 [cytosol] + 0.25 Nodule_MNXM9 [cytosol]

357. EXCT_for_MNXM89689[e]
   0.25 Nodule_ATP [cytosol] + Nodule_MNXM89689 [cytosol] -> Bacteroid_MNXM89689 [extracellular space] + 0.25 Nodule_ADP [cytosol] + 0.25 Nodule_MNXM1 [cytosol] + 0.25 Nodule_MNXM9 [cytosol]

358. EXCT_rev_MNXM89689[e]
   Bacteroid_MNXM89689 [extracellular space] + 0.25 Nodule_ATP [cytosol] -> 0.25 Nodule_ADP [cytosol] + 0.25 Nodule_MNXM1 [cytosol] + Nodule_MNXM89689 [cytosol] + 0.25 Nodule_MNXM9 [cytosol]

359. Nodule R CO2 pc
   Nodule_MNXM13 [compartment p] <-> Nodule_MNXM13 [cytosol]

360. Nodule R CO2 xc
   Nodule_MNXM13 [compartment x] <-> Nodule_MNXM13 [cytosol]

361. EXCT_for_MNXM13[e]
   Nodule_MNXM13 [cytosol] -> Bacteroid_MNXM13 [extracellular space]

362. Bacteroid_CO2t
   Bacteroid_MNXM13 [extracellular space] <-> Bacteroid_co2 [cytosol]

363. EXCT_rev_MNXM13[e]
   Bacteroid_MNXM13 [extracellular space] -> Nodule_MNXM13 [cytosol]

364. Nodule R H2O mc
   Nodule_MNXM2 [mitochondrion] <-> Nodule_MNXM2 [cytosol]

365. Nodule R H2O pc
   Nodule_MNXM2 [compartment p] <-> Nodule_MNXM2 [cytosol]

366. Nodule R H2O xc
   Nodule_MNXM2 [compartment x] <-> Nodule_MNXM2 [cytosol]

367. EXCT_for_MNXM2[e]
   Nodule_MNXM2 [cytosol] -> Bacteroid_MNXM2 [extracellular space]

368. Bacteroid_H2Ot
   Bacteroid_MNXM2 [extracellular space] <-> Bacteroid_h2o [cytosol]

369. Bacteroid_SULabc
   Bacteroid_MNXM58 [extracellular space] + Bacteroid_atp [cytosol] + Bacteroid_h2o [cytosol] -> Bacteroid_adp [cytosol] + Bacteroid_h [cytosol] + Bacteroid_pi [cytosol] + Bacteroid_so4 [cytosol]
   Genes: Bacteroid_blr1482 and Bacteroid_blr1483 and Bacteroid_blr1484 and Bacteroid_blr1485

370. Bacteroid_MOBDabc
   Bacteroid_MNXM1026 [extracellular space] + Bacteroid_atp [cytosol] + Bacteroid_h2o [cytosol] -> Bacteroid_adp [cytosol] + Bacteroid_h [cytosol] + Bacteroid_mobd [cytosol] + Bacteroid_pi [cytosol]

371. Bacteroid_rxnGFTPcpd00919
   Bacteroid_MNXM722779 [extracellular space] + Bacteroid_atp [cytosol] + Bacteroid_h2o [cytosol] -> Bacteroid_adp [cytosol] + Bacteroid_h [cytosol] + Bacteroid_hcit [cytosol] + Bacteroid_pi [cytosol]

372. EXCT_rev_MNXM2[e]
   Bacteroid_MNXM2 [extracellular space] -> Nodule_MNXM2 [cytosol]

373. Nodule R O2 mc
   Nodule_MNXM4 [mitochondrion] <-> Nodule_MNXM4 [cytosol]

374. Nodule R O2 xc
   Nodule_MNXM4 [compartment x] <-> Nodule_MNXM4 [cytosol]

375. EXCT_for_MNXM4[e]
   Nodule_MNXM4 [cytosol] -> Bacteroid_MNXM4 [extracellular space]

376. Bacteroid_O2t
   Bacteroid_MNXM4 [extracellular space] <-> Bacteroid_o2 [cytosol]

377. EXCT_rev_MNXM4[e]
   Bacteroid_MNXM4 [extracellular space] -> Nodule_MNXM4 [cytosol]

378. Bacteroid_FDXOXt
   Bacteroid_MNXM178 [extracellular space] <-> Bacteroid_fdxox [cytosol]

379. Bacteroid_FDXRDt
   Bacteroid_MNXM169 [extracellular space] <-> Bacteroid_fdxrd [cytosol]

380. Leave R ORNITHINE CITRULLINE pc
   Leave_L-CITRULLINE [cytosol] + Leave_L-ORNITHINE [compartment p] <-> Leave_L-CITRULLINE [compartment p] + Leave_L-ORNITHINE [cytosol]

381. Leave R L-CITRULLINE pc
   0.25 Leave_ATP [cytosol] + Leave_L-CITRULLINE [compartment p] -> 0.25 Leave_ADP [cytosol] + Leave_L-CITRULLINE [cytosol] + 0.25 Leave_PROTON [cytosol] + 0.25 Leave_Pi [cytosol]

382. Leave R L-CITRULLINE cp
   0.25 Leave_ATP [cytosol] + Leave_L-CITRULLINE [cytosol] -> 0.25 Leave_ADP [cytosol] + Leave_L-CITRULLINE [compartment p] + 0.25 Leave_PROTON [cytosol] + 0.25 Leave_Pi [cytosol]

383. Nodule R 1.2.7.1-Pyruvic-ferredoxin-oxidoredutase m
   Nodule_2-OXOBUTANOATE [mitochondrion] + Nodule_CO-A [mitochondrion] + Nodule_NAD [mitochondrion] -> Nodule_MNXM13 [mitochondrion] + Nodule_NADH [mitochondrion] + Nodule_PROPIONYL-COA [cytosol]

384. Nodule R CO2 mc
   0.25 Nodule_ATP [cytosol] + Nodule_MNXM13 [mitochondrion] -> 0.25 Nodule_ADP [cytosol] + Nodule_MNXM13 [cytosol] + 0.25 Nodule_MNXM1 [cytosol] + 0.25 Nodule_MNXM9 [cytosol]

385. Bacteroid_H2O2t
   Bacteroid_MNXM22 [extracellular space] <-> Bacteroid_h2o2 [cytosol]

386. Bacteroid_H2t
   Bacteroid_MNXM195 [extracellular space] <-> Bacteroid_h2 [cytosol]

387. Bacteroid_N2t
   Bacteroid_n2 [extracellular space] <-> Bacteroid_n2 [cytosol]

388. EXCT_for_MNXM10881[e]
   Nodule_MNXM10881 [cytosol] -> Bacteroid_MNXM10881 [extracellular space]

389. EXCT_rev_MNXM10881[e]
   Bacteroid_MNXM10881 [extracellular space] -> Nodule_MNXM10881 [cytosol]

390. EXCT_for_MNXM370[e]
   0.25 Nodule_ATP [cytosol] + Nodule_MNXM370 [cytosol] -> Bacteroid_MNXM370 [extracellular space] + 0.25 Nodule_ADP [cytosol] + 0.25 Nodule_MNXM1 [cytosol] + 0.25 Nodule_MNXM9 [cytosol]

391. EXCT_rev_MNXM370[e]
   Bacteroid_MNXM370 [extracellular space] + 0.25 Nodule_ATP [cytosol] -> 0.25 Nodule_ADP [cytosol] + 0.25 Nodule_MNXM1 [cytosol] + Nodule_MNXM370 [cytosol] + 0.25 Nodule_MNXM9 [cytosol]

392. EXCT_for_MNXM29[e]
   0.25 Nodule_ATP [cytosol] + Nodule_MNXM29 [cytosol] -> Bacteroid_MNXM29 [extracellular space] + 0.25 Nodule_ADP [cytosol] + 0.25 Nodule_MNXM1 [cytosol] + 0.25 Nodule_MNXM9 [cytosol]

393. EXCT_rev_MNXM29[e]
   Bacteroid_MNXM29 [extracellular space] + 0.25 Nodule_ATP [cytosol] -> 0.25 Nodule_ADP [cytosol] + 0.25 Nodule_MNXM1 [cytosol] + Nodule_MNXM29 [cytosol] + 0.25 Nodule_MNXM9 [cytosol]

394. Nodule R GLY cx
   0.25 Nodule_ATP [cytosol] + Nodule_MNXM29 [cytosol] -> 0.25 Nodule_ADP [cytosol] + 0.25 Nodule_MNXM1 [cytosol] + Nodule_MNXM29 [compartment x] + 0.25 Nodule_MNXM9 [cytosol]

395. EXCT_for_MNXM89612[e]
   0.25 Nodule_ATP [cytosol] + Nodule_MNXM89612 [cytosol] -> Bacteroid_MNXM89612 [extracellular space] + 0.25 Nodule_ADP [cytosol] + 0.25 Nodule_MNXM1 [cytosol] + 0.25 Nodule_MNXM9 [cytosol]

396. EXCT_rev_MNXM89612[e]
   Bacteroid_MNXM89612 [extracellular space] + 0.25 Nodule_ATP [cytosol] -> 0.25 Nodule_ADP [cytosol] + 0.25 Nodule_MNXM1 [cytosol] + Nodule_MNXM89612 [cytosol] + 0.25 Nodule_MNXM9 [cytosol]

397. EXCT_for_MNXM57[e]
   0.25 Nodule_ATP [cytosol] + Nodule_MNXM57 [cytosol] -> Bacteroid_MNXM57 [extracellular space] + 0.25 Nodule_ADP [cytosol] + 0.25 Nodule_MNXM1 [cytosol] + 0.25 Nodule_MNXM9 [cytosol]

398. EXCT_rev_MNXM57[e]
   Bacteroid_MNXM57 [extracellular space] + 0.25 Nodule_ATP [cytosol] -> 0.25 Nodule_ADP [cytosol] + 0.25 Nodule_MNXM1 [cytosol] + Nodule_MNXM57 [cytosol] + 0.25 Nodule_MNXM9 [cytosol]

399. EXCT_for_MNXM259[e]
   0.25 Nodule_ATP [cytosol] + Nodule_MNXM259 [cytosol] -> Bacteroid_MNXM259 [extracellular space] + 0.25 Nodule_ADP [cytosol] + 0.25 Nodule_MNXM1 [cytosol] + 0.25 Nodule_MNXM9 [cytosol]

400. EXCT_rev_MNXM259[e]
   Bacteroid_MNXM259 [extracellular space] + 0.25 Nodule_ATP [cytosol] -> 0.25 Nodule_ADP [cytosol] + 0.25 Nodule_MNXM1 [cytosol] + Nodule_MNXM259 [cytosol] + 0.25 Nodule_MNXM9 [cytosol]

401. EXCT_for_MNXM195[e]
   Nodule_MNXM195 [cytosol] -> Bacteroid_MNXM195 [extracellular space]

402. EXCT_rev_MNXM195[e]
   Bacteroid_MNXM195 [extracellular space] -> Nodule_MNXM195 [cytosol]

403. EXCT_for_MNXM22[e]
   0.25 Nodule_ATP [cytosol] + Nodule_MNXM22 [cytosol] -> Bacteroid_MNXM22 [extracellular space] + 0.25 Nodule_ADP [cytosol] + 0.25 Nodule_MNXM1 [cytosol] + 0.25 Nodule_MNXM9 [cytosol]

404. EXCT_rev_MNXM22[e]
   Bacteroid_MNXM22 [extracellular space] + 0.25 Nodule_ATP [cytosol] -> 0.25 Nodule_ADP [cytosol] + 0.25 Nodule_MNXM1 [cytosol] + Nodule_MNXM22 [cytosol] + 0.25 Nodule_MNXM9 [cytosol]

405. EXCT_for_MNXM60[e]
   0.25 Nodule_ATP [cytosol] + Nodule_MNXM60 [cytosol] -> Bacteroid_MNXM60 [extracellular space] + 0.25 Nodule_ADP [cytosol] + 0.25 Nodule_MNXM1 [cytosol] + 0.25 Nodule_MNXM9 [cytosol]

406. EXCT_rev_MNXM60[e]
   Bacteroid_MNXM60 [extracellular space] + 0.25 Nodule_ATP [cytosol] -> 0.25 Nodule_ADP [cytosol] + 0.25 Nodule_MNXM1 [cytosol] + Nodule_MNXM60 [cytosol] + 0.25 Nodule_MNXM9 [cytosol]

407. EXCT_for_MNXM231[e]
   0.25 Nodule_ATP [cytosol] + Nodule_MNXM231 [cytosol] -> Bacteroid_MNXM231 [extracellular space] + 0.25 Nodule_ADP [cytosol] + 0.25 Nodule_MNXM1 [cytosol] + 0.25 Nodule_MNXM9 [cytosol]

408. EXCT_rev_MNXM231[e]
   Bacteroid_MNXM231 [extracellular space] + 0.25 Nodule_ATP [cytosol] -> 0.25 Nodule_ADP [cytosol] + 0.25 Nodule_MNXM1 [cytosol] + Nodule_MNXM231 [cytosol] + 0.25 Nodule_MNXM9 [cytosol]

409. EXCT_for_MNXM140[e]
   0.25 Nodule_ATP [cytosol] + Nodule_MNXM140 [cytosol] -> Bacteroid_MNXM140 [extracellular space] + 0.25 Nodule_ADP [cytosol] + 0.25 Nodule_MNXM1 [cytosol] + 0.25 Nodule_MNXM9 [cytosol]

410. EXCT_rev_MNXM140[e]
   Bacteroid_MNXM140 [extracellular space] + 0.25 Nodule_ATP [cytosol] -> 0.25 Nodule_ADP [cytosol] + Nodule_MNXM140 [cytosol] + 0.25 Nodule_MNXM1 [cytosol] + 0.25 Nodule_MNXM9 [cytosol]

411. EXCT_for_MNXM477[e]
   0.25 Nodule_ATP [cytosol] + Nodule_MNXM477 [cytosol] -> Bacteroid_MNXM477 [extracellular space] + 0.25 Nodule_ADP [cytosol] + 0.25 Nodule_MNXM1 [cytosol] + 0.25 Nodule_MNXM9 [cytosol]

412. EXCT_rev_MNXM477[e]
   Bacteroid_MNXM477 [extracellular space] + 0.25 Nodule_ATP [cytosol] -> 0.25 Nodule_ADP [cytosol] + 0.25 Nodule_MNXM1 [cytosol] + Nodule_MNXM477 [cytosol] + 0.25 Nodule_MNXM9 [cytosol]

413. EXCT_for_MNXM165[e]
   0.25 Nodule_ATP [cytosol] + Nodule_MNXM165 [cytosol] -> Bacteroid_MNXM165 [extracellular space] + 0.25 Nodule_ADP [cytosol] + 0.25 Nodule_MNXM1 [cytosol] + 0.25 Nodule_MNXM9 [cytosol]

414. EXCT_rev_MNXM165[e]
   Bacteroid_MNXM165 [extracellular space] + 0.25 Nodule_ATP [cytosol] -> 0.25 Nodule_ADP [cytosol] + Nodule_MNXM165 [cytosol] + 0.25 Nodule_MNXM1 [cytosol] + 0.25 Nodule_MNXM9 [cytosol]

415. EXCT_for_MNXM182[e]
   0.25 Nodule_ATP [cytosol] + Nodule_MNXM182 [cytosol] -> Bacteroid_MNXM182 [extracellular space] + 0.25 Nodule_ADP [cytosol] + 0.25 Nodule_MNXM1 [cytosol] + 0.25 Nodule_MNXM9 [cytosol]

416. EXCT_rev_MNXM182[e]
   Bacteroid_MNXM182 [extracellular space] + 0.25 Nodule_ATP [cytosol] -> 0.25 Nodule_ADP [cytosol] + Nodule_MNXM182 [cytosol] + 0.25 Nodule_MNXM1 [cytosol] + 0.25 Nodule_MNXM9 [cytosol]

417. EXCT_for_MNXM721[e]
   0.25 Nodule_ATP [cytosol] + Nodule_MNXM721 [cytosol] -> Bacteroid_MNXM721 [extracellular space] + 0.25 Nodule_ADP [cytosol] + 0.25 Nodule_MNXM1 [cytosol] + 0.25 Nodule_MNXM9 [cytosol]

418. EXCT_rev_MNXM721[e]
   Bacteroid_MNXM721 [extracellular space] + 0.25 Nodule_ATP [cytosol] -> 0.25 Nodule_ADP [cytosol] + 0.25 Nodule_MNXM1 [cytosol] + Nodule_MNXM721 [cytosol] + 0.25 Nodule_MNXM9 [cytosol]

419. EXCT_for_MNXM157[e]
   0.25 Nodule_ATP [cytosol] + Nodule_MNXM157 [cytosol] -> Bacteroid_MNXM157 [extracellular space] + 0.25 Nodule_ADP [cytosol] + 0.25 Nodule_MNXM1 [cytosol] + 0.25 Nodule_MNXM9 [cytosol]

420. EXCT_rev_MNXM157[e]
   Bacteroid_MNXM157 [extracellular space] + 0.25 Nodule_ATP [cytosol] -> 0.25 Nodule_ADP [cytosol] + Nodule_MNXM157 [cytosol] + 0.25 Nodule_MNXM1 [cytosol] + 0.25 Nodule_MNXM9 [cytosol]

421. EXCT_for_MNXM61[e]
   0.25 Nodule_ATP [cytosol] + Nodule_MNXM61 [cytosol] -> Bacteroid_MNXM61 [extracellular space] + 0.25 Nodule_ADP [cytosol] + 0.25 Nodule_MNXM1 [cytosol] + 0.25 Nodule_MNXM9 [cytosol]

422. EXCT_rev_MNXM61[e]
   Bacteroid_MNXM61 [extracellular space] + 0.25 Nodule_ATP [cytosol] -> 0.25 Nodule_ADP [cytosol] + 0.25 Nodule_MNXM1 [cytosol] + Nodule_MNXM61 [cytosol] + 0.25 Nodule_MNXM9 [cytosol]

423. EXCT_for_MNXM228[e]
   0.25 Nodule_ATP [cytosol] + Nodule_MNXM228 [cytosol] -> Bacteroid_MNXM228 [extracellular space] + 0.25 Nodule_ADP [cytosol] + 0.25 Nodule_MNXM1 [cytosol] + 0.25 Nodule_MNXM9 [cytosol]

424. EXCT_rev_MNXM228[e]
   Bacteroid_MNXM228 [extracellular space] + 0.25 Nodule_ATP [cytosol] -> 0.25 Nodule_ADP [cytosol] + 0.25 Nodule_MNXM1 [cytosol] + Nodule_MNXM228 [cytosol] + 0.25 Nodule_MNXM9 [cytosol]

425. EXCT_for_MNXM107[e]
   Nodule_MNXM107 [cytosol] -> Bacteroid_MNXM107 [extracellular space]

426. EXCT_rev_MNXM107[e]
   Bacteroid_MNXM107 [extracellular space] -> Nodule_MNXM107 [cytosol]

427. EXCT_for_MNXM207[e]
   0.25 Nodule_ATP [cytosol] + Nodule_MNXM207 [cytosol] -> Bacteroid_MNXM207 [extracellular space] + 0.25 Nodule_ADP [cytosol] + 0.25 Nodule_MNXM1 [cytosol] + 0.25 Nodule_MNXM9 [cytosol]

428. EXCT_rev_MNXM207[e]
   Bacteroid_MNXM207 [extracellular space] + 0.25 Nodule_ATP [cytosol] -> 0.25 Nodule_ADP [cytosol] + 0.25 Nodule_MNXM1 [cytosol] + Nodule_MNXM207 [cytosol] + 0.25 Nodule_MNXM9 [cytosol]

429. EXCT_for_MNXM73[e]
   0.25 Nodule_ATP [cytosol] + Nodule_MNXM73 [cytosol] -> Bacteroid_MNXM73 [extracellular space] + 0.25 Nodule_ADP [cytosol] + 0.25 Nodule_MNXM1 [cytosol] + 0.25 Nodule_MNXM9 [cytosol]

430. EXCT_rev_MNXM73[e]
   Bacteroid_MNXM73 [extracellular space] + 0.25 Nodule_ATP [cytosol] -> 0.25 Nodule_ADP [cytosol] + 0.25 Nodule_MNXM1 [cytosol] + Nodule_MNXM73 [cytosol] + 0.25 Nodule_MNXM9 [cytosol]

431. EXCT_for_MNXM97[e]
   0.25 Nodule_ATP [cytosol] + Nodule_MNXM97 [cytosol] -> Bacteroid_MNXM97 [extracellular space] + 0.25 Nodule_ADP [cytosol] + 0.25 Nodule_MNXM1 [cytosol] + 0.25 Nodule_MNXM9 [cytosol]

432. EXCT_rev_MNXM97[e]
   Bacteroid_MNXM97 [extracellular space] + 0.25 Nodule_ATP [cytosol] -> 0.25 Nodule_ADP [cytosol] + 0.25 Nodule_MNXM1 [cytosol] + Nodule_MNXM97 [cytosol] + 0.25 Nodule_MNXM9 [cytosol]

433. EXCT_for_MNXM249[e]
   0.25 Nodule_ATP [cytosol] + Nodule_MNXM249 [cytosol] -> Bacteroid_MNXM249 [extracellular space] + 0.25 Nodule_ADP [cytosol] + 0.25 Nodule_MNXM1 [cytosol] + 0.25 Nodule_MNXM9 [cytosol]

434. EXCT_rev_MNXM249[e]
   Bacteroid_MNXM249 [extracellular space] + 0.25 Nodule_ATP [cytosol] -> 0.25 Nodule_ADP [cytosol] + 0.25 Nodule_MNXM1 [cytosol] + Nodule_MNXM249 [cytosol] + 0.25 Nodule_MNXM9 [cytosol]

435. EXCT_for_MNXM114[e]
   0.25 Nodule_ATP [cytosol] + Nodule_MNXM114 [cytosol] -> Bacteroid_MNXM114 [extracellular space] + 0.25 Nodule_ADP [cytosol] + 0.25 Nodule_MNXM1 [cytosol] + 0.25 Nodule_MNXM9 [cytosol]

436. EXCT_rev_MNXM114[e]
   Bacteroid_MNXM114 [extracellular space] + 0.25 Nodule_ATP [cytosol] -> 0.25 Nodule_ADP [cytosol] + Nodule_MNXM114 [cytosol] + 0.25 Nodule_MNXM1 [cytosol] + 0.25 Nodule_MNXM9 [cytosol]

437. EXCT_for_MNXM118[e]
   0.25 Nodule_ATP [cytosol] + Nodule_MNXM118 [cytosol] -> Bacteroid_MNXM118 [extracellular space] + 0.25 Nodule_ADP [cytosol] + 0.25 Nodule_MNXM1 [cytosol] + 0.25 Nodule_MNXM9 [cytosol]

438. EXCT_rev_MNXM118[e]
   Bacteroid_MNXM118 [extracellular space] + 0.25 Nodule_ATP [cytosol] -> 0.25 Nodule_ADP [cytosol] + Nodule_MNXM118 [cytosol] + 0.25 Nodule_MNXM1 [cytosol] + 0.25 Nodule_MNXM9 [cytosol]

439. EXCT_for_MNXM23[e]
   0.25 Nodule_ATP [cytosol] + Nodule_MNXM23 [cytosol] -> Bacteroid_MNXM23 [extracellular space] + 0.25 Nodule_ADP [cytosol] + 0.25 Nodule_MNXM1 [cytosol] + 0.25 Nodule_MNXM9 [cytosol]

440. EXCT_rev_MNXM23[e]
   Bacteroid_MNXM23 [extracellular space] + 0.25 Nodule_ATP [cytosol] -> 0.25 Nodule_ADP [cytosol] + 0.25 Nodule_MNXM1 [cytosol] + Nodule_MNXM23 [cytosol] + 0.25 Nodule_MNXM9 [cytosol]

441. EXCT_for_MNXM242[e]
   0.25 Nodule_ATP [cytosol] + Nodule_MNXM242 [cytosol] -> Bacteroid_MNXM242 [extracellular space] + 0.25 Nodule_ADP [cytosol] + 0.25 Nodule_MNXM1 [cytosol] + 0.25 Nodule_MNXM9 [cytosol]

442. EXCT_rev_MNXM242[e]
   Bacteroid_MNXM242 [extracellular space] + 0.25 Nodule_ATP [cytosol] -> 0.25 Nodule_ADP [cytosol] + 0.25 Nodule_MNXM1 [cytosol] + Nodule_MNXM242 [cytosol] + 0.25 Nodule_MNXM9 [cytosol]

443. EXCT_for_MNXM53[e]
   0.25 Nodule_ATP [cytosol] + Nodule_MNXM53 [cytosol] -> Bacteroid_MNXM53 [extracellular space] + 0.25 Nodule_ADP [cytosol] + 0.25 Nodule_MNXM1 [cytosol] + 0.25 Nodule_MNXM9 [cytosol]

444. EXCT_rev_MNXM53[e]
   Bacteroid_MNXM53 [extracellular space] + 0.25 Nodule_ATP [cytosol] -> 0.25 Nodule_ADP [cytosol] + 0.25 Nodule_MNXM1 [cytosol] + Nodule_MNXM53 [cytosol] + 0.25 Nodule_MNXM9 [cytosol]

445. EXCT_for_MNXM602[e]
   0.25 Nodule_ATP [cytosol] + Nodule_MNXM602 [cytosol] -> Bacteroid_MNXM602 [extracellular space] + 0.25 Nodule_ADP [cytosol] + 0.25 Nodule_MNXM1 [cytosol] + 0.25 Nodule_MNXM9 [cytosol]

446. EXCT_rev_MNXM602[e]
   Bacteroid_MNXM602 [extracellular space] + 0.25 Nodule_ATP [cytosol] -> 0.25 Nodule_ADP [cytosol] + 0.25 Nodule_MNXM1 [cytosol] + Nodule_MNXM602 [cytosol] + 0.25 Nodule_MNXM9 [cytosol]

447. EXCT_for_MNXM58[e]
   0.25 Nodule_ATP [cytosol] + Nodule_MNXM58 [cytosol] -> Bacteroid_MNXM58 [extracellular space] + 0.25 Nodule_ADP [cytosol] + 0.25 Nodule_MNXM1 [cytosol] + 0.25 Nodule_MNXM9 [cytosol]

448. EXCT_rev_MNXM58[e]
   Bacteroid_MNXM58 [extracellular space] + 0.25 Nodule_ATP [cytosol] -> 0.25 Nodule_ADP [cytosol] + 0.25 Nodule_MNXM1 [cytosol] + Nodule_MNXM58 [cytosol] + 0.25 Nodule_MNXM9 [cytosol]

449. EXCT_for_MNXM167[e]
   0.25 Nodule_ATP [cytosol] + Nodule_MNXM167 [cytosol] -> Bacteroid_MNXM167 [extracellular space] + 0.25 Nodule_ADP [cytosol] + 0.25 Nodule_MNXM1 [cytosol] + 0.25 Nodule_MNXM9 [cytosol]

450. EXCT_rev_MNXM167[e]
   Bacteroid_MNXM167 [extracellular space] + 0.25 Nodule_ATP [cytosol] -> 0.25 Nodule_ADP [cytosol] + Nodule_MNXM167 [cytosol] + 0.25 Nodule_MNXM1 [cytosol] + 0.25 Nodule_MNXM9 [cytosol]

451. EXCT_for_MNXM198[e]
   0.25 Nodule_ATP [cytosol] + Nodule_MNXM198 [cytosol] -> Bacteroid_MNXM198 [extracellular space] + 0.25 Nodule_ADP [cytosol] + 0.25 Nodule_MNXM1 [cytosol] + 0.25 Nodule_MNXM9 [cytosol]

452. EXCT_rev_MNXM198[e]
   Bacteroid_MNXM198 [extracellular space] + 0.25 Nodule_ATP [cytosol] -> 0.25 Nodule_ADP [cytosol] + Nodule_MNXM198 [cytosol] + 0.25 Nodule_MNXM1 [cytosol] + 0.25 Nodule_MNXM9 [cytosol]

453. EXCT_for_MNXM94[e]
   0.25 Nodule_ATP [cytosol] + Nodule_MNXM94 [cytosol] -> Bacteroid_MNXM94 [extracellular space] + 0.25 Nodule_ADP [cytosol] + 0.25 Nodule_MNXM1 [cytosol] + 0.25 Nodule_MNXM9 [cytosol]

454. EXCT_rev_MNXM94[e]
   Bacteroid_MNXM94 [extracellular space] + 0.25 Nodule_ATP [cytosol] -> 0.25 Nodule_ADP [cytosol] + 0.25 Nodule_MNXM1 [cytosol] + Nodule_MNXM94 [cytosol] + 0.25 Nodule_MNXM9 [cytosol]

455. EXCT_for_MNXM323[e]
   0.25 Nodule_ATP [cytosol] + Nodule_MNXM323 [cytosol] -> Bacteroid_MNXM323 [extracellular space] + 0.25 Nodule_ADP [cytosol] + 0.25 Nodule_MNXM1 [cytosol] + 0.25 Nodule_MNXM9 [cytosol]

456. EXCT_rev_MNXM323[e]
   Bacteroid_MNXM323 [extracellular space] + 0.25 Nodule_ATP [cytosol] -> 0.25 Nodule_ADP [cytosol] + 0.25 Nodule_MNXM1 [cytosol] + Nodule_MNXM323 [cytosol] + 0.25 Nodule_MNXM9 [cytosol]

457. EXCT_for_MNXM76[e]
   0.25 Nodule_ATP [cytosol] + Nodule_MNXM76 [cytosol] -> Bacteroid_MNXM76 [extracellular space] + 0.25 Nodule_ADP [cytosol] + 0.25 Nodule_MNXM1 [cytosol] + 0.25 Nodule_MNXM9 [cytosol]

458. EXCT_rev_MNXM76[e]
   Bacteroid_MNXM76 [extracellular space] + 0.25 Nodule_ATP [cytosol] -> 0.25 Nodule_ADP [cytosol] + 0.25 Nodule_MNXM1 [cytosol] + Nodule_MNXM76 [cytosol] + 0.25 Nodule_MNXM9 [cytosol]

459. EXCT_for_MNXM158[e]
   0.25 Nodule_ATP [cytosol] + Nodule_MNXM158 [cytosol] -> Bacteroid_MNXM158 [extracellular space] + 0.25 Nodule_ADP [cytosol] + 0.25 Nodule_MNXM1 [cytosol] + 0.25 Nodule_MNXM9 [cytosol]

460. EXCT_rev_MNXM158[e]
   Bacteroid_MNXM158 [extracellular space] + 0.25 Nodule_ATP [cytosol] -> 0.25 Nodule_ADP [cytosol] + Nodule_MNXM158 [cytosol] + 0.25 Nodule_MNXM1 [cytosol] + 0.25 Nodule_MNXM9 [cytosol]

461. EXCT_for_MNXM117[e]
   0.25 Nodule_ATP [cytosol] + Nodule_MNXM117 [cytosol] -> Bacteroid_MNXM117 [extracellular space] + 0.25 Nodule_ADP [cytosol] + 0.25 Nodule_MNXM1 [cytosol] + 0.25 Nodule_MNXM9 [cytosol]

462. EXCT_rev_MNXM117[e]
   Bacteroid_MNXM117 [extracellular space] + 0.25 Nodule_ATP [cytosol] -> 0.25 Nodule_ADP [cytosol] + Nodule_MNXM117 [cytosol] + 0.25 Nodule_MNXM1 [cytosol] + 0.25 Nodule_MNXM9 [cytosol]

463. EXCT_for_MNXM199[e]
   0.25 Nodule_ATP [cytosol] + Nodule_MNXM199 [cytosol] -> Bacteroid_MNXM199 [extracellular space] + 0.25 Nodule_ADP [cytosol] + 0.25 Nodule_MNXM1 [cytosol] + 0.25 Nodule_MNXM9 [cytosol]

464. EXCT_rev_MNXM199[e]
   Bacteroid_MNXM199 [extracellular space] + 0.25 Nodule_ATP [cytosol] -> 0.25 Nodule_ADP [cytosol] + Nodule_MNXM199 [cytosol] + 0.25 Nodule_MNXM1 [cytosol] + 0.25 Nodule_MNXM9 [cytosol]

465. EXCT_for_MNXM174[e]
   0.25 Nodule_ATP [cytosol] + Nodule_MNXM174 [cytosol] -> Bacteroid_MNXM174 [extracellular space] + 0.25 Nodule_ADP [cytosol] + 0.25 Nodule_MNXM1 [cytosol] + 0.25 Nodule_MNXM9 [cytosol]

466. EXCT_rev_MNXM174[e]
   Bacteroid_MNXM174 [extracellular space] + 0.25 Nodule_ATP [cytosol] -> 0.25 Nodule_ADP [cytosol] + Nodule_MNXM174 [cytosol] + 0.25 Nodule_MNXM1 [cytosol] + 0.25 Nodule_MNXM9 [cytosol]

467. EXCT_for_MNXM348[e]
   0.25 Nodule_ATP [cytosol] + Nodule_MNXM348 [cytosol] -> Bacteroid_MNXM348 [extracellular space] + 0.25 Nodule_ADP [cytosol] + 0.25 Nodule_MNXM1 [cytosol] + 0.25 Nodule_MNXM9 [cytosol]

468. EXCT_rev_MNXM348[e]
   Bacteroid_MNXM348 [extracellular space] + 0.25 Nodule_ATP [cytosol] -> 0.25 Nodule_ADP [cytosol] + 0.25 Nodule_MNXM1 [cytosol] + Nodule_MNXM348 [cytosol] + 0.25 Nodule_MNXM9 [cytosol]

469. EXCT_for_MNXM1026[e]
   0.25 Nodule_ATP [cytosol] + Nodule_MNXM1026 [cytosol] -> Bacteroid_MNXM1026 [extracellular space] + 0.25 Nodule_ADP [cytosol] + 0.25 Nodule_MNXM1 [cytosol] + 0.25 Nodule_MNXM9 [cytosol]

470. EXCT_rev_MNXM1026[e]
   Bacteroid_MNXM1026 [extracellular space] + 0.25 Nodule_ATP [cytosol] -> 0.25 Nodule_ADP [cytosol] + Nodule_MNXM1026 [cytosol] + 0.25 Nodule_MNXM1 [cytosol] + 0.25 Nodule_MNXM9 [cytosol]

471. EXCT_for_MNXM722779[e]
   0.25 Nodule_ATP [cytosol] + Nodule_MNXM722779 [cytosol] -> Bacteroid_MNXM722779 [extracellular space] + 0.25 Nodule_ADP [cytosol] + 0.25 Nodule_MNXM1 [cytosol] + 0.25 Nodule_MNXM9 [cytosol]

472. EXCT_rev_MNXM722779[e]
   Bacteroid_MNXM722779 [extracellular space] + 0.25 Nodule_ATP [cytosol] -> 0.25 Nodule_ADP [cytosol] + 0.25 Nodule_MNXM1 [cytosol] + Nodule_MNXM722779 [cytosol] + 0.25 Nodule_MNXM9 [cytosol]

473. EXCT_rev_MNXM724[e]
   Bacteroid_n2 [extracellular space] -> Nodule_MNXM724 [cytosol]

474. EXCT_for_MNXM724[e]
   Nodule_MNXM724 [cytosol] -> Bacteroid_n2 [extracellular space]

475. Leave R GLY cp
   0.25 Leave_ATP [cytosol] + Leave_GLY [cytosol] -> 0.25 Leave_ADP [cytosol] + Leave_GLY [compartment p] + 0.25 Leave_PROTON [cytosol] + 0.25 Leave_Pi [cytosol]

476. Leave R GLY pc
   0.25 Leave_ATP [cytosol] + Leave_GLY [compartment p] -> 0.25 Leave_ADP [cytosol] + Leave_GLY [cytosol] + 0.25 Leave_PROTON [cytosol] + 0.25 Leave_Pi [cytosol]

477. Leave R GLY cx
   0.25 Leave_ATP [cytosol] + Leave_GLY [cytosol] -> 0.25 Leave_ADP [cytosol] + Leave_GLY [compartment x] + 0.25 Leave_PROTON [cytosol] + 0.25 Leave_Pi [cytosol]

478. Leave R GLY xc
   0.25 Leave_ATP [cytosol] + Leave_GLY [compartment x] -> 0.25 Leave_ADP [cytosol] + Leave_GLY [cytosol] + 0.25 Leave_PROTON [cytosol] + 0.25 Leave_Pi [cytosol]

479. Leave R Glycolate cp
   0.25 Leave_ATP [cytosol] + Leave_GLYCOLLATE [cytosol] -> 0.25 Leave_ADP [cytosol] + Leave_GLYCOLLATE [compartment p] + 0.25 Leave_PROTON [cytosol] + 0.25 Leave_Pi [cytosol]

480. Leave R Glycolate pc
   0.25 Leave_ATP [cytosol] + Leave_GLYCOLLATE [compartment p] -> 0.25 Leave_ADP [cytosol] + Leave_GLYCOLLATE [cytosol] + 0.25 Leave_PROTON [cytosol] + 0.25 Leave_Pi [cytosol]

481. Leave R Glycolate cx
   0.25 Leave_ATP [cytosol] + Leave_GLYCOLLATE [cytosol] -> 0.25 Leave_ADP [cytosol] + Leave_GLYCOLLATE [compartment x] + 0.25 Leave_PROTON [cytosol] + 0.25 Leave_Pi [cytosol]

482. Leave R Glycolate xc
   0.25 Leave_ATP [cytosol] + Leave_GLYCOLLATE [compartment x] -> 0.25 Leave_ADP [cytosol] + Leave_GLYCOLLATE [cytosol] + 0.25 Leave_PROTON [cytosol] + 0.25 Leave_Pi [cytosol]

483. Leave R HIS cp
   0.25 Leave_ATP [cytosol] + Leave_HIS [cytosol] -> 0.25 Leave_ADP [cytosol] + Leave_HIS [compartment p] + 0.25 Leave_PROTON [cytosol] + 0.25 Leave_Pi [cytosol]

484. Leave R HIS pc
   0.25 Leave_ATP [cytosol] + Leave_HIS [compartment p] -> 0.25 Leave_ADP [cytosol] + Leave_HIS [cytosol] + 0.25 Leave_PROTON [cytosol] + 0.25 Leave_Pi [cytosol]

485. Leave R HOMO-CYS cp
   0.25 Leave_ATP [cytosol] + Leave_HOMO-CYS [cytosol] -> 0.25 Leave_ADP [cytosol] + Leave_HOMO-CYS [compartment p] + 0.25 Leave_PROTON [cytosol] + 0.25 Leave_Pi [cytosol]

486. Leave R HOMO-CYS pc
   0.25 Leave_ATP [cytosol] + Leave_HOMO-CYS [compartment p] -> 0.25 Leave_ADP [cytosol] + Leave_HOMO-CYS [cytosol] + 0.25 Leave_PROTON [cytosol] + 0.25 Leave_Pi [cytosol]

487. Leave R HS cm
   0.25 Leave_ATP [cytosol] + Leave_HS [cytosol] -> 0.25 Leave_ADP [cytosol] + Leave_HS [mitochondrion] + 0.25 Leave_PROTON [cytosol] + 0.25 Leave_Pi [cytosol]

488. Leave R HS mc
   0.25 Leave_ATP [cytosol] + Leave_HS [mitochondrion] -> 0.25 Leave_ADP [cytosol] + Leave_HS [cytosol] + 0.25 Leave_PROTON [cytosol] + 0.25 Leave_Pi [cytosol]

489. Leave R HS cp
   0.25 Leave_ATP [cytosol] + Leave_HS [cytosol] -> 0.25 Leave_ADP [cytosol] + Leave_HS [compartment p] + 0.25 Leave_PROTON [cytosol] + 0.25 Leave_Pi [cytosol]

490. Leave R HS pc
   0.25 Leave_ATP [cytosol] + Leave_HS [compartment p] -> 0.25 Leave_ADP [cytosol] + Leave_HS [cytosol] + 0.25 Leave_PROTON [cytosol] + 0.25 Leave_Pi [cytosol]

491. Leave R ILE cp
   0.25 Leave_ATP [cytosol] + Leave_ILE [cytosol] -> 0.25 Leave_ADP [cytosol] + Leave_ILE [compartment p] + 0.25 Leave_PROTON [cytosol] + 0.25 Leave_Pi [cytosol]

492. Leave R ILE pc
   0.25 Leave_ATP [cytosol] + Leave_ILE [compartment p] -> 0.25 Leave_ADP [cytosol] + Leave_ILE [cytosol] + 0.25 Leave_PROTON [cytosol] + 0.25 Leave_Pi [cytosol]

493. Leave R L-ASPARTATE cp
   0.25 Leave_ATP [cytosol] + Leave_L-ASPARTATE [cytosol] -> 0.25 Leave_ADP [cytosol] + Leave_L-ASPARTATE [compartment p] + 0.25 Leave_PROTON [cytosol] + 0.25 Leave_Pi [cytosol]

494. Leave R L-ASPARTATE pc
   0.25 Leave_ATP [cytosol] + Leave_L-ASPARTATE [compartment p] -> 0.25 Leave_ADP [cytosol] + Leave_L-ASPARTATE [cytosol] + 0.25 Leave_PROTON [cytosol] + 0.25 Leave_Pi [cytosol]

495. Leave R L-ASPARTATE cx
   0.25 Leave_ATP [cytosol] + Leave_L-ASPARTATE [cytosol] -> 0.25 Leave_ADP [cytosol] + Leave_L-ASPARTATE [compartment x] + 0.25 Leave_PROTON [cytosol] + 0.25 Leave_Pi [cytosol]

496. Leave R L-ASPARTATE xc
   0.25 Leave_ATP [cytosol] + Leave_L-ASPARTATE [compartment x] -> 0.25 Leave_ADP [cytosol] + Leave_L-ASPARTATE [cytosol] + 0.25 Leave_PROTON [cytosol] + 0.25 Leave_Pi [cytosol]

497. Leave R L-GAMMA-GLUTAMYLCYSTEINE cp
   0.25 Leave_ATP [cytosol] + Leave_L-GAMMA-GLUTAMYLCYSTEINE [cytosol] -> 0.25 Leave_ADP [cytosol] + Leave_L-GAMMA-GLUTAMYLCYSTEINE [compartment p] + 0.25 Leave_PROTON [cytosol] + 0.25 Leave_Pi [cytosol]

498. Leave R L-GAMMA-GLUTAMYLCYSTEINE pc
   0.25 Leave_ATP [cytosol] + Leave_L-GAMMA-GLUTAMYLCYSTEINE [compartment p] -> 0.25 Leave_ADP [cytosol] + Leave_L-GAMMA-GLUTAMYLCYSTEINE [cytosol] + 0.25 Leave_PROTON [cytosol] + 0.25 Leave_Pi [cytosol]

499. Leave R LEU cp
   0.25 Leave_ATP [cytosol] + Leave_LEU [cytosol] -> 0.25 Leave_ADP [cytosol] + Leave_LEU [compartment p] + 0.25 Leave_PROTON [cytosol] + 0.25 Leave_Pi [cytosol]

500. Leave R LEU pc
   0.25 Leave_ATP [cytosol] + Leave_LEU [compartment p] -> 0.25 Leave_ADP [cytosol] + Leave_LEU [cytosol] + 0.25 Leave_PROTON [cytosol] + 0.25 Leave_Pi [cytosol]

501. Leave R LYS cp
   0.25 Leave_ATP [cytosol] + Leave_LYS [cytosol] -> 0.25 Leave_ADP [cytosol] + Leave_LYS [compartment p] + 0.25 Leave_PROTON [cytosol] + 0.25 Leave_Pi [cytosol]

502. Leave R LYS pc
   0.25 Leave_ATP [cytosol] + Leave_LYS [compartment p] -> 0.25 Leave_ADP [cytosol] + Leave_LYS [cytosol] + 0.25 Leave_PROTON [cytosol] + 0.25 Leave_Pi [cytosol]

503. Leave R Linoleate cp
   0.25 Leave_ATP [cytosol] + Leave_LINOLEIC_ACID [cytosol] -> 0.25 Leave_ADP [cytosol] + Leave_LINOLEIC_ACID [compartment p] + 0.25 Leave_PROTON [cytosol] + 0.25 Leave_Pi [cytosol]

504. Leave R Linoleate pc
   0.25 Leave_ATP [cytosol] + Leave_LINOLEIC_ACID [compartment p] -> 0.25 Leave_ADP [cytosol] + Leave_LINOLEIC_ACID [cytosol] + 0.25 Leave_PROTON [cytosol] + 0.25 Leave_Pi [cytosol]

505. Leave R MALTOSE cp
   0.25 Leave_ATP [cytosol] + Leave_MALTOSE [cytosol] -> 0.25 Leave_ADP [cytosol] + Leave_MALTOSE [compartment p] + 0.25 Leave_PROTON [mitochondrion] + 0.25 Leave_Pi [mitochondrion]

506. Leave R MALTOSE pc
   0.25 Leave_ATP [cytosol] + Leave_MALTOSE [compartment p] -> 0.25 Leave_ADP [cytosol] + 0.25 Leave_PROTON [mitochondrion] + 0.25 Leave_Pi [mitochondrion] + Leave_MALTOSE [cytosol]

507. Leave R METHYLENE-THF cm
   0.25 Leave_ATP [cytosol] + Leave_METHYLENE-THF [cytosol] -> 0.25 Leave_ADP [cytosol] + Leave_METHYLENE-THF [mitochondrion] + 0.25 Leave_PROTON [cytosol] + 0.25 Leave_Pi [cytosol]

508. Leave R METHYLENE-THF mc
   0.25 Leave_ATP [cytosol] + Leave_METHYLENE-THF [mitochondrion] -> 0.25 Leave_ADP [cytosol] + Leave_METHYLENE-THF [cytosol] + 0.25 Leave_PROTON [cytosol] + 0.25 Leave_Pi [cytosol]

509. Leave R METHYLENE-THF cp
   0.25 Leave_ATP [cytosol] + Leave_METHYLENE-THF [cytosol] -> 0.25 Leave_ADP [cytosol] + Leave_METHYLENE-THF [compartment p] + 0.25 Leave_PROTON [cytosol] + 0.25 Leave_Pi [cytosol]

510. Leave R METHYLENE-THF pc
   0.25 Leave_ATP [cytosol] + Leave_METHYLENE-THF [compartment p] -> 0.25 Leave_ADP [cytosol] + Leave_METHYLENE-THF [cytosol] + 0.25 Leave_PROTON [cytosol] + 0.25 Leave_Pi [cytosol]

Subsystem: Transport